One subsystem of AGORA 1.03 Paracoccus yeei ATCC BAA-599, a genome-scale metabolic model of Paracoccus yeei ATCC BAA-599: 5 reactions and 14 genes.

1. 3-Hydroxyisobutyryl-Coenzyme A Hydrolase, EC 3.1.2.4
   3-hydroxypropanoyl-CoA(4-) + H2O -> 3-hydroxypropionate + CoA + H+  (cytosol)
   Genes: g.242186.CDS.691

2. Aminobutyraldehyde Dehydrogenase, EC 1.2.1.-, 1.2.1.19, 1.2.1.3
   4-Aminobutanal + H2O + NAD+ -> 4-Aminobutanoate + 2 H+ + NADH  (cytosol)
   Genes: (g.242186.CDS.2600 or g.242186.CDS.2138 or g.242186.CDS.839 or g.242186.CDS.3801 or g.242186.CDS.3634 or g.242186.CDS.3506 or g.242186.CDS.4062 or g.242186.CDS.4184 or g.242186.CDS.4110 or g.242186.CDS.3435) or g.242186.CDS.3409

3. 4-Aminobutyraldehyde:nad[c]+ oxidoreductase
   4-Aminobutanal + H2O + NADP+ <-> 4-Aminobutanoate + 2 H+ + NADPH  (cytosol)
   Genes: g.242186.CDS.2600 or g.242186.CDS.839 or g.242186.CDS.2138 or g.242186.CDS.3506 or g.242186.CDS.3801 or g.242186.CDS.3634 or g.242186.CDS.4062 or g.242186.CDS.4110 or g.242186.CDS.4184 or g.242186.CDS.3435

4. Aspartate 1-Decarboxylase, EC 4.1.1.11, 4.1.1.15
   L-aspartate(1-) + H+ -> beta-alanine + CO2  (cytosol)
   Genes: g.242186.CDS.2151 or g.242186.CDS.2829

5. Beta-Aminopropion Aldehyde:NAD+ Oxidoreductase
   beta-Aminopropion aldehyde + H2O + NAD+ -> beta-alanine + 2 H+ + NADH  (cytosol)
   Genes: g.242186.CDS.3435 or g.242186.CDS.4184 or g.242186.CDS.4110 or g.242186.CDS.2138 or g.242186.CDS.839 or g.242186.CDS.2600 or g.242186.CDS.4062 or g.242186.CDS.3634 or g.242186.CDS.3801 or g.242186.CDS.3506

Genes: g.242186.CDS.691, g.242186.CDS.2600, g.242186.CDS.2138, g.242186.CDS.839, g.242186.CDS.3801, g.242186.CDS.3634, g.242186.CDS.3506, g.242186.CDS.4062, g.242186.CDS.4184, g.242186.CDS.4110, g.242186.CDS.3435, g.242186.CDS.3409, g.242186.CDS.2151, g.242186.CDS.2829

Subsystem: beta-Alanine metabolism